Valine, leucine and isoleucine degradation in Francisella tularensis subsp. holarctica (strain OSU18)
Subsystem of Path2Models BMID000000141504, a genome-scale metabolic model of Francisella tularensis subsp. holarctica (strain OSU18). It holds 14 reactions and 8 genes.
The model assigns no subsystems; reactions are grouped by the KEGG pathway of their KEGG reaction, so a group may be only a fragment of its pathway. Arrows are two-way because the pipeline did not curate directions.

- CoA + 2-methylacetoacetyl-CoA(4-) <-> acetyl-CoA(4-) + propionyl-CoA(4-) in the intracellular. acetyl-CoA:propanoyl-CoA 2-C-acetyltransferase (EC 2.3.1.16, 2.3.1.9), encoded by FTH_0583. KEGG R00927.
- AH2 + methacrylyl-CoA <-> isobutyryl-CoA + an oxidized electron acceptor in the intracellular. 2-methylpropanoyl-CoA:(acceptor) 2,3-oxidoreductase (EC 1.3.8.1, 1.3.8.7, 1.3.99.-, 1.3.99.12), encoded by FTH_0585. KEGG R02661.
- AH2 + 2-methylbut-2-enoyl-CoA <-> 2-methylbutanoyl-CoA + an oxidized electron acceptor in the intracellular. (S)-2-methylbutanoyl-CoA:acceptor 2,3-oxidoreductase (EC 1.3.8.1, 1.3.8.7, 1.3.99.12, 1.3.99.2, 1.3.99.3), encoded by FTH_0585. KEGG R03172.
- dihydrolipoylprotein + 2-methylbutanoyl-CoA <-> CoA + [Dihydrolipoyllysine-residue (2-methylpropanoyl)transferase] S-(2-methylbutanoyl)dihydrolipoyllysine in the intracellular. (S)-2-methylbutanoyl-CoA:enzyme N6-(dihydrolipoyl)lysine S-(2-methylbutanoyl)transferase (EC 2.3.1.168), encoded by FTH_0312. KEGG R03174.
- H(+) + [Dihydrolipoyllysine-residue (2-methylpropanoyl)transferase] S-(2-methylbutanoyl)dihydrolipoyllysine + Thiamine diphosphate <-> 2-Methyl-1-hydroxybutyl-TPP + Enzyme N6-(lipoyl)lysine in the intracellular. R07604 (EC 1.2.4.4), encoded by FTH_0312. KEGG R07604.
- 2 H(+) + (S)-3-methyl-2-oxovalerate + Thiamine diphosphate <-> CO(2) + 2-Methyl-1-hydroxybutyl-TPP in the intracellular. R07603 (EC 1.2.4.4), encoded by FTH_0312. KEGG R07603.
- H(+) + NADH(2-) + Enzyme N6-(lipoyl)lysine <-> dihydrolipoylprotein + NAD(+) in the intracellular. enzyme N6-(dihydrolipoyl)lysine:NAD+ oxidoreductase (EC 1.8.1.4), encoded by FTH_0312 or FTH_1719 or FTH_1720 or FTH_0310 or FTH_0311. KEGG R07618.
- H(+) + NADH(2-) + NH4(+) + 4-methyl-2-oxopentanoate <-> L-leucine zwitterion + H2O + NAD(+) in the intracellular. L-leucine:NAD+ oxidoreductase (deaminating) (EC 1.4.1.9), encoded by FTH_0122. KEGG R01088.
- 4-methyl-2-oxopentanoate + L-glutamate <-> L-leucine zwitterion + 2-oxoglutarate in the intracellular. L-Leucine:2-oxoglutarate aminotransferase (EC 2.6.1.42, 2.6.1.6, 2.6.1.67), encoded by FTH_0122. KEGG R01090.
- 3-methyl-2-oxobutanoate + L-glutamate <-> L-valine zwitterion + 2-oxoglutarate in the intracellular. L-Valine:2-oxoglutarate aminotransferase (EC 2.6.1.42, 2.6.1.6), encoded by FTH_0122. KEGG R01214.
- 2-oxoglutarate + L-isoleucine zwitterion <-> (S)-3-methyl-2-oxovalerate + L-glutamate in the intracellular. L-Isoleucine:2-oxoglutarate aminotransferase (EC 2.6.1.42, 2.6.1.67), encoded by FTH_0122. KEGG R02199.
- H2O + L-isoleucine zwitterion + dioxygen <-> NH4(+) + hydrogen peroxide + (S)-3-methyl-2-oxovalerate in the intracellular. L-Isoleucine:oxygen oxidoreductase (deaminating) (EC 1.4.3.2), encoded by FTH_0122. KEGG R02197.
- H(+) + NADH(2-) + NH4(+) + 3-methyl-2-oxobutanoate <-> L-valine zwitterion + H2O + NAD(+) in the intracellular. L-Valine:NAD+ oxidoreductase(deaminating) (EC 1.4.1.23, 1.4.1.9), encoded by FTH_0122. KEGG R01434.
- H(+) + isovaleryl-CoA + FAD <-> H(+) + FADH2 + 3-methylbut-2-enoyl-CoA in the intracellular. 3-methylbutanoyl-CoA:(acceptor) 2,3-oxidoreductase (EC 1.3.8.4, 1.3.8.7, 1.3.99.10, 1.3.99.3), encoded by FTH_0585. KEGG R04095.

Genes: FTH_0312, FTH_1719, FTH_1720, FTH_0310, FTH_0311, FTH_0122, FTH_0583, FTH_0585